# O-Antigen nucleotide sugar biosynthesis - Ectopseudomonas mendocina NK-01
KEGG pathway pmk00541
Organism: Ectopseudomonas mendocina NK-01 (Prokaryotes > Bacteria > other Gammaproteobacteria > Ectopseudomonas)
The steps and any description are KEGG's general ones. This genome's genes are matched to them by orthology.
Class: Metabolism > Glycan biosynthesis and metabolism

## dTDP-L-Rha biosynthesis, Glc-1P => dTDP-L-Rha (module M00793, complete in this genome)
1) D-Glucose 1-phosphate => dTDP-glucose. dTTP + D-Glucose 1-phosphate <=> Diphosphate + dTDP-glucose (R02328, EC 2.7.7.24). Catalysed by glucose-1-phosphate thymidylyltransferase: MDS_4601.
2) dTDP-glucose => dTDP-4-oxo-6-deoxy-D-glucose. dTDP-glucose <=> dTDP-4-oxo-6-deoxy-D-glucose + H2O (R06513, EC 4.2.1.46). Catalysed by dTDP-glucose 4,6-dehydratase: MDS_4600.
3) dTDP-4-oxo-6-deoxy-D-glucose <=> dTDP-4-dehydro-beta-L-rhamnose (R06514, EC 5.1.3.13). Catalysed by dTDP-4-dehydrorhamnose 3,5-epimerase: MDS_4602.
4) dTDP-4-dehydro-beta-L-rhamnose => dTDP-L-rhamnose. dTDP-L-rhamnose + NADP+ <=> dTDP-4-dehydro-beta-L-rhamnose + NADPH + H+ (R02777, EC 1.1.1.133). Catalysed by dTDP-4-dehydrorhamnose reductase: MDS_4259, MDS_4604.

## UDP-ManNAcA biosynthesis, UDP-GlcNAc => UDP-ManNAcA (module M01014, complete in this genome)
1) UDP-N-acetyl-alpha-D-glucosamine <=> UDP-N-acetyl-D-mannosamine (R00420, EC 5.1.3.14). Catalysed by UDP-N-acetylglucosamine 2-epimerase (non-hydrolysing): MDS_1963.
2) UDP-N-acetyl-D-mannosamine => UDP-N-acetyl-D-mannosaminouronate. UDP-N-acetyl-D-mannosamine + 2 NAD+ + H2O <=> UDP-N-acetyl-D-mannosaminouronate + 2 NADH + 2 H+ (R03317, EC 1.1.1.336). Catalysed by UDP-N-acetyl-D-mannosaminuronic acid dehydrogenase: MDS_1964.

## Further reactions
- UDP-N-acetyl-alpha-D-glucosamine => UDP-2-acetamido-2,6-dideoxy-beta-L-arabino-hexos-4-ulose. UDP-N-acetyl-alpha-D-glucosamine <=> UDP-2-acetamido-2,6-dideoxy-beta-L-arabino-hexos-4-ulose + H2O (R09697, EC 4.2.1.115). Catalysed by UDP-N-acetylglucosamine 4,6-dehydratase: MDS_1966.
- UDP-N-acetyl-alpha-D-glucosamine => UDP-2-acetamido-4-dehydro-2,6-dideoxyglucose. UDP-N-acetyl-alpha-D-glucosamine <=> UDP-2-acetamido-4-dehydro-2,6-dideoxyglucose + H2O (R10266, EC 4.2.1.135). Catalysed by UDP-N-acetylglucosamine 4,6-dehydratase: MDS_1979.
- UDP-glucose => UDP-glucuronate. UDP-glucose + H2O + 2 NAD+ <=> UDP-glucuronate + 2 NADH + 2 H+ (R00286, EC 1.1.1.22). Catalysed by UDPglucose 6-dehydrogenase: MDS_2417.
- UDP-2,4-bis(acetamido)-2,4,6-trideoxy-beta-L-altropyranose => 2,4-Bis(acetamido)-2,4,6-trideoxy-beta-L-altropyranose. UDP-2,4-bis(acetamido)-2,4,6-trideoxy-beta-L-altropyranose + H2O <=> 2,4-Bis(acetamido)-2,4,6-trideoxy-beta-L-altropyranose + UDP (R09834, EC 3.6.1.57). Catalysed by UDP-2,4-diacetamido-2,4,6-trideoxy-beta-L-altropyranose hydrolase: MDS_1969.
- CDP-4-dehydro-6-deoxy-D-glucose => CDP-4-dehydro-3,6-dideoxy-D-glucose. CDP-4-dehydro-3,6-dideoxy-D-glucose + NAD+ + H2O <=> CDP-4-dehydro-6-deoxy-D-glucose + NADH + H+ (R03391, EC 1.17.1.1). Catalysed by CDP-4-dehydro-6-deoxyglucose reductase, E3: MDS_0371.
- CDP-4-dehydro-6-deoxy-D-glucose => CDP-4-dehydro-3,6-dideoxy-D-glucose. CDP-4-dehydro-3,6-dideoxy-D-glucose + NADP+ + H2O <=> CDP-4-dehydro-6-deoxy-D-glucose + NADPH + H+ (R03392, EC 1.17.1.1). Catalysed by CDP-4-dehydro-6-deoxyglucose reductase, E3: MDS_0371.
- UDP-N-acetyl-alpha-D-glucosamine => UDP-N-acetyl-2-amino-2-deoxy-D-glucuronate. UDP-N-acetyl-alpha-D-glucosamine + 2 NAD+ + H2O <=> UDP-N-acetyl-2-amino-2-deoxy-D-glucuronate + 2 NADH + 2 H+ (R00421, EC 1.1.1.136). Catalysed by UDP-N-acetyl-D-glucosamine dehydrogenase: MDS_1965.
- UDP-2-acetamido-3-amino-2,3-dideoxy-alpha-D-glucuronate => UDP-2,3-diacetamido-2,3-dideoxy-alpha-D-glucuronate. Acetyl-CoA + UDP-2-acetamido-3-amino-2,3-dideoxy-alpha-D-glucuronate <=> CoA + UDP-2,3-diacetamido-2,3-dideoxy-alpha-D-glucuronate (R10100, EC 2.3.1.201). Catalysed by UDP-2-acetamido-3-amino-2,3-dideoxy-glucuronate N-acetyltransferase: MDS_1835.
- D-Mannose 1-phosphate <=> GDP-mannose. GTP + D-Mannose 1-phosphate <=> Diphosphate + GDP-mannose (R00885, EC 2.7.7.13). Catalysed by mannose-1-phosphate guanylyltransferase / mannose-6-phosphate isomerase: MDS_1071, MDS_4598.
- D-Glucose 1-phosphate <=> UDP-glucose. UTP + D-Glucose 1-phosphate <=> Diphosphate + UDP-glucose (R00289, EC 2.7.7.9). Catalysed by UTP--glucose-1-phosphate uridylyltransferase: MDS_2418, MDS_2425.
- N-Acetyl-alpha-D-glucosamine 1-phosphate => UDP-N-acetyl-alpha-D-glucosamine. UTP + N-Acetyl-alpha-D-glucosamine 1-phosphate <=> Diphosphate + UDP-N-acetyl-alpha-D-glucosamine (R00416, EC 2.7.7.23). Catalysed by bifunctional UDP-N-acetylglucosamine pyrophosphorylase / glucosamine-1-phosphate N-acetyltransferase: MDS_4940.

## Other genes on the map
- MDS_0100: NAD-dependent epimerase/dehydratase [K01784; EC 5.1.3.2]
- MDS_4258: NAD-dependent epimerase/dehydratase [K01784; EC 5.1.3.2]

## Modules complete in this genome
- CMP-KDO biosynthesis, ribulose-5P => CMP-KDO (M00063)
- dTDP-L-Rha biosynthesis, Glc-1P => dTDP-L-Rha (M00793)
- UDP-ManNAcA biosynthesis, UDP-GlcNAc => UDP-ManNAcA (M01014)
